One subsystem of Universal-model-MNXref-all (YunliEricHsieh/IMIC), a genome-scale metabolic model of an organism or community that the file does not name: 9438 reactions (part 30 of 38).
The model file names no subsystems; reactions are grouped by the subsystem or pathway that their identifiers have in BiGG, VMH, KEGG or MetaCyc, so a group may be only a fragment of its pathway.

7059. MNXR175081_e
   lincomycin A [cytosol] + H(+) [extracellular space] + ADP [extracellular space] + phosphate [extracellular space] ⇌ lincomycin A [extracellular space] + ATP [extracellular space] + H2O [extracellular space]

7060. MNXR175082_e
   N-demethyllincomycin [cytosol] + H(+) [extracellular space] + ADP [extracellular space] + phosphate [extracellular space] ⇌ N-demethyllincomycin [extracellular space] + ATP [extracellular space] + H2O [extracellular space]

7061. MNXR175083_e
   lincomycin B [cytosol] + H(+) [extracellular space] + ADP [extracellular space] + phosphate [extracellular space] ⇌ lincomycin B [extracellular space] + ATP [extracellular space] + H2O [extracellular space]

7062. MNXR175084_e
   8,8a-Deoxyoleandolide [cytosol] + H(+) [extracellular space] + ADP [extracellular space] + phosphate [extracellular space] ⇌ 8,8a-Deoxyoleandolide [extracellular space] + ATP [extracellular space] + H2O [extracellular space]

7063. MNXR175085_e
   H(+) [cytosol] + ADP [cytosol] + phosphate [cytosol] + carbomycin [extracellular space] ⇌ ATP [cytosol] + carbomycin [cytosol] + H2O [cytosol]

7064. MNXR175086_e
   H(+) [cytosol] + ADP [cytosol] + phosphate [cytosol] + erythromycin C [extracellular space] ⇌ ATP [cytosol] + erythromycin C [cytosol] + H2O [cytosol]

7065. MNXR175087_e
   mithramycin [cytosol] + H(+) [extracellular space] + ADP [extracellular space] + phosphate [extracellular space] ⇌ mithramycin [extracellular space] + ATP [extracellular space] + H2O [extracellular space]

7066. MNXR175088_e
   H(+) [cytosol] + ADP [cytosol] + phosphate [cytosol] + daunorubicin [extracellular space] ⇌ ATP [cytosol] + daunorubicin [cytosol] + H2O [cytosol]

7067. MNXR175089_e
   H(+) [cytosol] + ADP [cytosol] + phosphate [cytosol] + Premithramycinone [extracellular space] ⇌ ATP [cytosol] + Premithramycinone [cytosol] + H2O [cytosol]

7068. MNXR175090_e
   H(+) [cytosol] + ADP [cytosol] + phosphate [cytosol] + Premithramycin A1 [extracellular space] ⇌ ATP [cytosol] + Premithramycin A1 [cytosol] + H2O [cytosol]

7069. MNXR175092_e
   H(+) [cytosol] + ADP [cytosol] + phosphate [cytosol] + Spiramycin [extracellular space] ⇌ ATP [cytosol] + Spiramycin [cytosol] + H2O [cytosol]

7070. MNXR175093_e
   neamine [cytosol] + H(+) [extracellular space] + ADP [extracellular space] + phosphate [extracellular space] ⇌ neamine [extracellular space] + ATP [extracellular space] + H2O [extracellular space]

7071. MNXR175094_e
   H(+) [cytosol] + ADP [cytosol] + phosphate [cytosol] + kanamycin D [extracellular space] ⇌ ATP [cytosol] + kanamycin D [cytosol] + H2O [cytosol]

7072. MNXR175095_e
   H(+) [cytosol] + ADP [cytosol] + phosphate [cytosol] + 3''-deamino-3''-hydroxykanamycin B [extracellular space] ⇌ ATP [cytosol] + 3''-deamino-3''-hydroxykanamycin B [cytosol] + H2O [cytosol]

7073. MNXR175096_e
   butirosin A [cytosol] + H(+) [extracellular space] + ADP [extracellular space] + phosphate [extracellular space] ⇌ butirosin A [extracellular space] + ATP [extracellular space] + H2O [extracellular space]

7074. MNXR175097_e
   neomycin C [cytosol] + H(+) [extracellular space] + ADP [extracellular space] + phosphate [extracellular space] ⇌ neomycin C [extracellular space] + ATP [extracellular space] + H2O [extracellular space]

7075. MNXR175098_e
   H(+) [cytosol] + ADP [cytosol] + phosphate [cytosol] + neomycin B [extracellular space] ⇌ ATP [cytosol] + neomycin B [cytosol] + H2O [cytosol]

7076. MNXR175099_e
   H(+) [cytosol] + ADP [cytosol] + phosphate [cytosol] + ribostamycin [extracellular space] ⇌ ATP [cytosol] + ribostamycin [cytosol] + H2O [cytosol]

7077. MNXR175100_e
   H(+) [cytosol] + ADP [cytosol] + phosphate [cytosol] + 3''-deamino-3''-hydroxykanamycin C [extracellular space] ⇌ ATP [cytosol] + 3''-deamino-3''-hydroxykanamycin C [cytosol] + H2O [cytosol]

7078. MNXR175101_e
   H(+) [cytosol] + ADP [cytosol] + phosphate [cytosol] + tobramycin [extracellular space] ⇌ ATP [cytosol] + tobramycin [cytosol] + H2O [cytosol]

7079. MNXR175102_e
   H(+) [cytosol] + ADP [cytosol] + phosphate [cytosol] + apramycin [extracellular space] ⇌ ATP [cytosol] + apramycin [cytosol] + H2O [cytosol]

7080. MNXR175103_e
   H(+) [cytosol] + ADP [cytosol] + phosphate [cytosol] + nebramycin 5' [extracellular space] ⇌ ATP [cytosol] + nebramycin 5' [cytosol] + H2O [cytosol]

7081. MNXR175104_e
   H(+) [cytosol] + ADP [cytosol] + phosphate [cytosol] + Nebramycin IV [extracellular space] ⇌ ATP [cytosol] + Nebramycin IV [cytosol] + H2O [cytosol]

7082. MNXR175105_e
   3'-deoxycarbamoylkanamycin C [cytosol] + H(+) [extracellular space] + ADP [extracellular space] + phosphate [extracellular space] ⇌ 3'-deoxycarbamoylkanamycin C [extracellular space] + ATP [extracellular space] + H2O [extracellular space]

7083. MNXR175106_e
   dibekacin [cytosol] + H(+) [extracellular space] + ADP [extracellular space] + phosphate [extracellular space] ⇌ dibekacin [extracellular space] + ATP [extracellular space] + H2O [extracellular space]

7084. MNXR175107_e
   arbekacin [cytosol] + H(+) [extracellular space] + ADP [extracellular space] + phosphate [extracellular space] ⇌ arbekacin [extracellular space] + ATP [extracellular space] + H2O [extracellular space]

7085. MNXR175108_e
   6'''-deamino-6'''-hydroxyneomycin C [cytosol] + H(+) [extracellular space] + ADP [extracellular space] + phosphate [extracellular space] ⇌ 6'''-deamino-6'''-hydroxyneomycin C [extracellular space] + ATP [extracellular space] + H2O [extracellular space]

7086. MNXR175109_e
   6'''-deamino-6'''-oxoneomycin C [cytosol] + H(+) [extracellular space] + ADP [extracellular space] + phosphate [extracellular space] ⇌ 6'''-deamino-6'''-oxoneomycin C [extracellular space] + ATP [extracellular space] + H2O [extracellular space]

7087. MNXR175110_e
   H(+) [cytosol] + ADP [cytosol] + phosphate [cytosol] + 2'''-acetyl-6'''-hydroxyneomycin C [extracellular space] ⇌ ATP [cytosol] + 2'''-acetyl-6'''-hydroxyneomycin C [cytosol] + H2O [cytosol]

7088. MNXR175111_e
   H(+) [cytosol] + ADP [cytosol] + phosphate [cytosol] + lividomycin A [extracellular space] ⇌ ATP [cytosol] + lividomycin A [cytosol] + H2O [cytosol]

7089. MNXR175112_e
   H(+) [cytosol] + ADP [cytosol] + phosphate [cytosol] + lividomycin B [extracellular space] ⇌ ATP [cytosol] + lividomycin B [cytosol] + H2O [cytosol]

7090. MNXR175113_e
   H(+) [cytosol] + ADP [cytosol] + phosphate [cytosol] + Paromomycin II [extracellular space] ⇌ ATP [cytosol] + Paromomycin II [cytosol] + H2O [cytosol]

7091. MNXR175114_e
   5''-phosphoribostamycin [cytosol] + H(+) [extracellular space] + ADP [extracellular space] + phosphate [extracellular space] ⇌ 5''-phosphoribostamycin [extracellular space] + ATP [extracellular space] + H2O [extracellular space]

7092. MNXR175115_e
   H(+) [cytosol] + ADP [cytosol] + phosphate [cytosol] + 5-Ribosylparomamine [extracellular space] ⇌ ATP [cytosol] + 5-Ribosylparomamine [cytosol] + H2O [cytosol]

7093. MNXR175116_e
   H(+) [cytosol] + ADP [cytosol] + phosphate [cytosol] + 2'''-N-Acetyl-6'''-deamino-6'''-hydroxyparomomycin II [extracellular space] ⇌ ATP [cytosol] + 2'''-N-Acetyl-6'''-deamino-6'''-hydroxyparomomycin II [cytosol] + H2O [cytosol]

7094. MNXR175117_e
   H(+) [cytosol] + ADP [cytosol] + phosphate [cytosol] + 6'''-Deamino-6'''-hydroxyparomomycin II [extracellular space] ⇌ ATP [cytosol] + 6'''-Deamino-6'''-hydroxyparomomycin II [cytosol] + H2O [cytosol]

7095. MNXR175118_e
   H(+) [cytosol] + ADP [cytosol] + phosphate [cytosol] + 6'''-Deamino-6'''-oxoparomomycin II [extracellular space] ⇌ ATP [cytosol] + 6'''-Deamino-6'''-oxoparomomycin II [cytosol] + H2O [cytosol]

7096. MNXR175119_e
   H(+) [cytosol] + ADP [cytosol] + phosphate [cytosol] + 5''-Phosphoribosylparomamine [extracellular space] ⇌ ATP [cytosol] + 5''-Phosphoribosylparomamine [cytosol] + H2O [cytosol]

7097. MNXR175120_e
   gamma-L-glutamyl-butirosin B [cytosol] + H(+) [extracellular space] + ADP [extracellular space] + phosphate [extracellular space] ⇌ gamma-L-glutamyl-butirosin B [extracellular space] + ATP [extracellular space] + H2O [extracellular space]

7098. MNXR175121_e
   butirosin B [cytosol] + H(+) [extracellular space] + ADP [extracellular space] + phosphate [extracellular space] ⇌ butirosin B [extracellular space] + ATP [extracellular space] + H2O [extracellular space]

7099. MNXR175122_e
   Xylostasin [cytosol] + H(+) [extracellular space] + ADP [extracellular space] + phosphate [extracellular space] ⇌ Xylostasin [extracellular space] + ATP [extracellular space] + H2O [extracellular space]

7100. MNXR175123_e
   H(+) [cytosol] + ADP [cytosol] + phosphate [cytosol] + amikacin [extracellular space] ⇌ ATP [cytosol] + amikacin [cytosol] + H2O [cytosol]

7101. MNXR175124_e
   H(+) [cytosol] + ADP [cytosol] + phosphate [cytosol] + Gentamicin A [extracellular space] ⇌ ATP [cytosol] + Gentamicin A [cytosol] + H2O [cytosol]

7102. MNXR175125_e
   H(+) [cytosol] + ADP [cytosol] + phosphate [cytosol] + Gentamicin A2 [extracellular space] ⇌ ATP [cytosol] + Gentamicin A2 [cytosol] + H2O [cytosol]

7103. MNXR175126_e
   gentamicin A2e [cytosol] + H(+) [extracellular space] + ADP [extracellular space] + phosphate [extracellular space] ⇌ gentamicin A2e [extracellular space] + ATP [extracellular space] + H2O [extracellular space]

7104. MNXR175127_e
   H(+) [cytosol] + ADP [cytosol] + phosphate [cytosol] + geneticin [extracellular space] ⇌ ATP [cytosol] + geneticin [cytosol] + H2O [cytosol]

7105. MNXR175128_e
   H(+) [cytosol] + ADP [cytosol] + phosphate [cytosol] + Antibiotic JI-20B [extracellular space] ⇌ ATP [cytosol] + Antibiotic JI-20B [cytosol] + H2O [cytosol]

7106. MNXR175129_e
   H(+) [cytosol] + ADP [cytosol] + phosphate [cytosol] + Gentamicin C2 [extracellular space] ⇌ ATP [cytosol] + Gentamicin C2 [cytosol] + H2O [cytosol]

7107. MNXR175130_e
   H(+) [cytosol] + ADP [cytosol] + phosphate [cytosol] + Gentamicin C2a [extracellular space] ⇌ ATP [cytosol] + Gentamicin C2a [cytosol] + H2O [cytosol]

7108. MNXR175131_e
   H(+) [cytosol] + ADP [cytosol] + phosphate [cytosol] + Gentamicin C1 [extracellular space] ⇌ ATP [cytosol] + Gentamicin C1 [cytosol] + H2O [cytosol]

7109. MNXR175132_e
   H(+) [cytosol] + ADP [cytosol] + phosphate [cytosol] + Gentamicin X2 [extracellular space] ⇌ ATP [cytosol] + Gentamicin X2 [cytosol] + H2O [cytosol]

7110. MNXR175133_e
   H(+) [cytosol] + ADP [cytosol] + phosphate [cytosol] + Antibiotic JI-20A [extracellular space] ⇌ ATP [cytosol] + Antibiotic JI-20A [cytosol] + H2O [cytosol]

7111. MNXR175134_e
   H(+) [cytosol] + ADP [cytosol] + phosphate [cytosol] + gentamicin C1a [extracellular space] ⇌ ATP [cytosol] + gentamicin C1a [cytosol] + H2O [cytosol]

7112. MNXR175135_e
   H(+) [cytosol] + ADP [cytosol] + phosphate [cytosol] + gentamicin B [extracellular space] ⇌ ATP [cytosol] + gentamicin B [cytosol] + H2O [cytosol]

7113. MNXR175136_e
   H(+) [cytosol] + ADP [cytosol] + phosphate [cytosol] + gentamicin B1 [extracellular space] ⇌ ATP [cytosol] + gentamicin B1 [cytosol] + H2O [cytosol]

7114. MNXR175137_e
   H(+) [cytosol] + ADP [cytosol] + phosphate [cytosol] + Fortimicin KL1 [extracellular space] ⇌ ATP [cytosol] + Fortimicin KL1 [cytosol] + H2O [cytosol]

7115. MNXR175138_e
   H(+) [cytosol] + ADP [cytosol] + phosphate [cytosol] + premithramycin A2' [extracellular space] ⇌ ATP [cytosol] + premithramycin A2' [cytosol] + H2O [cytosol]

7116. MNXR175139_e
   H(+) [cytosol] + ADP [cytosol] + phosphate [cytosol] + premithramycin A3' [extracellular space] ⇌ ATP [cytosol] + premithramycin A3' [cytosol] + H2O [cytosol]

7117. MNXR175140_e
   H(+) [cytosol] + ADP [cytosol] + phosphate [cytosol] + Premithramycin A3 [extracellular space] ⇌ ATP [cytosol] + Premithramycin A3 [cytosol] + H2O [cytosol]

7118. MNXR175141_e
   premithramycin A4 [cytosol] + H(+) [extracellular space] + ADP [extracellular space] + phosphate [extracellular space] ⇌ premithramycin A4 [extracellular space] + ATP [extracellular space] + H2O [extracellular space]

7119. MNXR175142_e
   3A-Deolivosylpremithramycin B [cytosol] + H(+) [extracellular space] + ADP [extracellular space] + phosphate [extracellular space] ⇌ 3A-Deolivosylpremithramycin B [extracellular space] + ATP [extracellular space] + H2O [extracellular space]

7120. MNXR175143_e
   H(+) [cytosol] + ADP [cytosol] + phosphate [cytosol] + Premithramycin B [extracellular space] ⇌ ATP [cytosol] + Premithramycin B [cytosol] + H2O [cytosol]

7121. MNXR175144_e
   H(+) [cytosol] + ADP [cytosol] + phosphate [cytosol] + premithramycin B lactone [extracellular space] ⇌ ATP [cytosol] + premithramycin B lactone [cytosol] + H2O [cytosol]

7122. MNXR175145_e
   Mithramycin DK [cytosol] + H(+) [extracellular space] + ADP [extracellular space] + phosphate [extracellular space] ⇌ Mithramycin DK [extracellular space] + ATP [extracellular space] + H2O [extracellular space]

7123. MNXR175146_e
   H(+) [cytosol] + ADP [cytosol] + phosphate [cytosol] + chromomycin A3 [extracellular space] ⇌ ATP [cytosol] + chromomycin A3 [cytosol] + H2O [cytosol]

7124. MNXR175147_e
   H(+) [cytosol] + ADP [cytosol] + phosphate [cytosol] + olivomycin A [extracellular space] ⇌ ATP [cytosol] + olivomycin A [cytosol] + H2O [cytosol]

7125. MNXR175148_e
   H(+) [cytosol] + ADP [cytosol] + phosphate [cytosol] + durhamycin A [extracellular space] ⇌ ATP [cytosol] + durhamycin A [cytosol] + H2O [cytosol]

7126. MNXR175149_e
   mithramycin SK [cytosol] + H(+) [extracellular space] + ADP [extracellular space] + phosphate [extracellular space] ⇌ mithramycin SK [extracellular space] + ATP [extracellular space] + H2O [extracellular space]

7127. MNXR175150_e
   mithramycin SA [cytosol] + H(+) [extracellular space] + ADP [extracellular space] + phosphate [extracellular space] ⇌ mithramycin SA [extracellular space] + ATP [extracellular space] + H2O [extracellular space]

7128. MNXR175151_e
   mithramycin SDK [cytosol] + H(+) [extracellular space] + ADP [extracellular space] + phosphate [extracellular space] ⇌ mithramycin SDK [extracellular space] + ATP [extracellular space] + H2O [extracellular space]

7129. MNXR175152_e
   H(+) [cytosol] + ADP [cytosol] + phosphate [cytosol] + kanamycin A [extracellular space] ⇌ ATP [cytosol] + kanamycin A [cytosol] + H2O [cytosol]

7130. MNXR175153_e
   H(+) [cytosol] + ADP [cytosol] + phosphate [cytosol] + kanamycin B [extracellular space] ⇌ ATP [cytosol] + kanamycin B [cytosol] + H2O [cytosol]

7131. MNXR175154_e
   H(+) [cytosol] + ADP [cytosol] + phosphate [cytosol] + kanamycin C [extracellular space] ⇌ ATP [cytosol] + kanamycin C [cytosol] + H2O [cytosol]

7132. MNXR175155_e
   H(+) [cytosol] + ADP [cytosol] + phosphate [cytosol] + kanamycin X [extracellular space] ⇌ ATP [cytosol] + kanamycin X [cytosol] + H2O [cytosol]

7133. MNXR175156_e
   H(+) [cytosol] + ADP [cytosol] + phosphate [cytosol] + 4,5-methylenedioxy-6-hydroxyaurone [extracellular space] ⇌ ATP [cytosol] + 4,5-methylenedioxy-6-hydroxyaurone [cytosol] + H2O [cytosol]

7134. MNXR175157_e
   H(+) [cytosol] + ADP [cytosol] + phosphate [cytosol] + streptothricin F [extracellular space] ⇌ ATP [cytosol] + streptothricin F [cytosol] + H2O [cytosol]

7135. MNXR175158_e
   H(+) [cytosol] + ADP [cytosol] + phosphate [cytosol] + Penicillin K [extracellular space] ⇌ Penicillin K [cytosol] + ATP [cytosol] + H2O [cytosol]

7136. MNXR175159_e
   H(+) [cytosol] + ADP [cytosol] + phosphate [cytosol] + cephamycin C [extracellular space] ⇌ ATP [cytosol] + cephamycin C [cytosol] + H2O [cytosol]

7137. MNXR175160_e
   methicillin [cytosol] + H(+) [extracellular space] + ADP [extracellular space] + phosphate [extracellular space] ⇌ methicillin [extracellular space] + ATP [extracellular space] + H2O [extracellular space]

7138. MNXR175161_e
   H(+) [cytosol] + ADP [cytosol] + phosphate [cytosol] + cephalexin [extracellular space] ⇌ ATP [cytosol] + cephalexin [cytosol] + H2O [cytosol]

7139. MNXR175162_e
   H(+) [cytosol] + ADP [cytosol] + phosphate [cytosol] + cefaloridine [extracellular space] ⇌ ATP [cytosol] + cefaloridine [cytosol] + H2O [cytosol]

7140. MNXR175163_e
   cefalotin(1-) [cytosol] + H(+) [extracellular space] + ADP [extracellular space] + phosphate [extracellular space] ⇌ cefalotin(1-) [extracellular space] + ATP [extracellular space] + H2O [extracellular space]

7141. MNXR175164_e
   H(+) [cytosol] + ADP [cytosol] + phosphate [cytosol] + cephalosporin 87/312 [extracellular space] ⇌ ATP [cytosol] + cephalosporin 87/312 [cytosol] + H2O [cytosol]

7142. MNXR175165_e
   H(+) [cytosol] + ADP [cytosol] + phosphate [cytosol] + imipenem [extracellular space] ⇌ ATP [cytosol] + imipenem [cytosol] + H2O [cytosol]

7143. MNXR175166_e
   H(+) [cytosol] + ADP [cytosol] + phosphate [cytosol] + nitrocefin [extracellular space] ⇌ ATP [cytosol] + nitrocefin [cytosol] + H2O [cytosol]

7144. MNXR175167_e
   H(+) [cytosol] + ADP [cytosol] + phosphate [cytosol] + clavulanate [extracellular space] ⇌ ATP [cytosol] + clavulanate [cytosol] + H2O [cytosol]

7145. MNXR175168_e
   H(+) [cytosol] + ADP [cytosol] + phosphate [cytosol] + (5R)-carbapenem-3-carboxylate [extracellular space] ⇌ ATP [cytosol] + (5R)-carbapenem-3-carboxylate [cytosol] + H2O [cytosol]

7146. MNXR175169_e
   H(+) [cytosol] + ADP [cytosol] + phosphate [cytosol] + phenazine-1-carboxylate [extracellular space] ⇌ ATP [cytosol] + phenazine-1-carboxylate [cytosol] + H2O [cytosol]

7147. MNXR175170_e
   2-hydroxyphenazine [cytosol] + H(+) [extracellular space] + ADP [extracellular space] + phosphate [extracellular space] ⇌ 2-hydroxyphenazine [extracellular space] + ATP [extracellular space] + H2O [extracellular space]

7148. MNXR175171_e
   H(+) [cytosol] + ADP [cytosol] + phosphate [cytosol] + albaflavenone [extracellular space] ⇌ ATP [cytosol] + albaflavenone [cytosol] + H2O [cytosol]

7149. MNXR175172_e
   H(+) [cytosol] + ADP [cytosol] + phosphate [cytosol] + (1R,2S)-epoxypropylphosphonate [extracellular space] ⇌ ATP [cytosol] + (1R,2S)-epoxypropylphosphonate [cytosol] + H2O [cytosol]

7150. MNXR184708_e
   H(+) [cytosol] + (1R,2S)-epoxypropylphosphonate [extracellular space] ⇌ (1R,2S)-epoxypropylphosphonate [cytosol] + H(+) [extracellular space]

7151. MNXR175173_e
   H(+) [cytosol] + ADP [cytosol] + phosphate [cytosol] + piericidin A [extracellular space] ⇌ ATP [cytosol] + piericidin A [cytosol] + H2O [cytosol]

7152. MNXR175174_e
   H(+) [cytosol] + ADP [cytosol] + phosphate [cytosol] + thiolactomycin [extracellular space] ⇌ ATP [cytosol] + thiolactomycin [cytosol] + H2O [cytosol]

7153. MNXR175175_e
   H(+) [cytosol] + ADP [cytosol] + phosphate [cytosol] + myxothiazol [extracellular space] ⇌ ATP [cytosol] + myxothiazol [cytosol] + H2O [cytosol]

7154. MNXR175176_e
   polymyxin B1 [cytosol] + H(+) [extracellular space] + ADP [extracellular space] + phosphate [extracellular space] ⇌ polymyxin B1 [extracellular space] + ATP [extracellular space] + H2O [extracellular space]

7155. MNXR175177_e
   H(+) [cytosol] + ADP [cytosol] + phosphate [cytosol] + borrelidin [extracellular space] ⇌ ATP [cytosol] + borrelidin [cytosol] + H2O [cytosol]

7156. MNXR175179_e
   H(+) [cytosol] + ADP [cytosol] + phosphate [cytosol] + amiclenomycin [extracellular space] ⇌ ATP [cytosol] + amiclenomycin [cytosol] + H2O [cytosol]

7157. MNXR175180_e
   H(+) [cytosol] + ADP [cytosol] + phosphate [cytosol] + penem CGP31608 [extracellular space] ⇌ ATP [cytosol] + penem CGP31608 [cytosol] + H2O [cytosol]

7158. MNXR175181_e
   H(+) [cytosol] + ADP [cytosol] + phosphate [cytosol] + cephradine [extracellular space] ⇌ ATP [cytosol] + cephradine [cytosol] + H2O [cytosol]

7159. MNXR175183_e
   indolmycin [cytosol] + H(+) [extracellular space] + ADP [extracellular space] + phosphate [extracellular space] ⇌ indolmycin [extracellular space] + ATP [extracellular space] + H2O [extracellular space]

7160. MNXR175184_e
   H(+) [cytosol] + ADP [cytosol] + phosphate [cytosol] + Dihydrokalafungin [extracellular space] ⇌ ATP [cytosol] + Dihydrokalafungin [cytosol] + H2O [cytosol]

7161. MNXR175185_e
   H(+) [cytosol] + ADP [cytosol] + phosphate [cytosol] + actinorhodin intermediate [extracellular space] ⇌ ATP [cytosol] + actinorhodin intermediate [cytosol] + H2O [cytosol]

7162. MNXR175186_e
   H(+) [cytosol] + ADP [cytosol] + phosphate [cytosol] + Actinorhodin [extracellular space] ⇌ ATP [cytosol] + Actinorhodin [cytosol] + H2O [cytosol]

7163. MNXR175187_e
   H(+) [cytosol] + ADP [cytosol] + phosphate [cytosol] + deacetoxycephalosporin C [extracellular space] ⇌ deacetoxycephalosporin C [cytosol] + ATP [cytosol] + H2O [cytosol]

7164. MNXR175188_e
   enviomycin [cytosol] + H(+) [extracellular space] + ADP [extracellular space] + phosphate [extracellular space] ⇌ enviomycin [extracellular space] + ATP [extracellular space] + H2O [extracellular space]

7165. MNXR175189_e
   H(+) [cytosol] + ADP [cytosol] + phosphate [cytosol] + hygromycin-B [extracellular space] ⇌ ATP [cytosol] + hygromycin-B [cytosol] + H2O [cytosol]

7166. MNXR175190_e
   H(+) [cytosol] + ADP [cytosol] + phosphate [cytosol] + bambermycin [extracellular space] ⇌ ATP [cytosol] + bambermycin [cytosol] + H2O [cytosol]

7167. MNXR175191_e
   oleandomycin [cytosol] + H(+) [extracellular space] + ADP [extracellular space] + phosphate [extracellular space] ⇌ oleandomycin [extracellular space] + ATP [extracellular space] + H2O [extracellular space]

7168. MNXR175192_e
   rifamycin B [cytosol] + H(+) [extracellular space] + ADP [extracellular space] + phosphate [extracellular space] ⇌ rifamycin B [extracellular space] + ATP [extracellular space] + H2O [extracellular space]

7169. MNXR175193_e
   streptomycin [cytosol] + H(+) [extracellular space] + ADP [extracellular space] + phosphate [extracellular space] ⇌ streptomycin [extracellular space] + ATP [extracellular space] + H2O [extracellular space]

7170. MNXR175194_e
   H(+) [cytosol] + ADP [cytosol] + phosphate [cytosol] + tuberactinomycin A [extracellular space] ⇌ ATP [cytosol] + tuberactinomycin A [cytosol] + H2O [cytosol]

7171. MNXR175195_e
   H(+) [cytosol] + ADP [cytosol] + phosphate [cytosol] + tuberactinomycin O [extracellular space] ⇌ ATP [cytosol] + tuberactinomycin O [cytosol] + H2O [cytosol]

7172. MNXR175196_e
   tylosin [cytosol] + H(+) [extracellular space] + ADP [extracellular space] + phosphate [extracellular space] ⇌ tylosin [extracellular space] + ATP [extracellular space] + H2O [extracellular space]

7173. MNXR175197_e
   H(+) [cytosol] + ADP [cytosol] + phosphate [cytosol] + validamycin A [extracellular space] ⇌ ATP [cytosol] + validamycin A [cytosol] + H2O [cytosol]

7174. MNXR175198_e
   O-Phosphoviomycin [cytosol] + H(+) [extracellular space] + ADP [extracellular space] + phosphate [extracellular space] ⇌ O-Phosphoviomycin [extracellular space] + ATP [extracellular space] + H2O [extracellular space]

7175. MNXR175200_e
   H(+) [cytosol] + ADP [cytosol] + phosphate [cytosol] + Fatty-Acyl-CoA [extracellular space] ⇌ ATP [cytosol] + Fatty-Acyl-CoA [cytosol] + H2O [cytosol]

7176. MNXR175201_e
   H(+) [cytosol] + ADP [cytosol] + phosphate [cytosol] + docosanoyl-CoA [extracellular space] ⇌ ATP [cytosol] + docosanoyl-CoA [cytosol] + H2O [cytosol]

7177. MNXR169748_e
   H(+) [cytosol] + diphosphate [cytosol] + docosanoyl-CoA [cytosol] + AMP [cytosol] ⇌ ATP [cytosol] + CoA [cytosol] + H(+) [extracellular space] + docosanoate [extracellular space]

7178. MNXR158309_e
   H(+) [cytosol] + ADP [cytosol] + phosphate [cytosol] + docosanoate [extracellular space] ⇌ ATP [cytosol] + docosanoate [cytosol] + H2O [cytosol]

7179. MNXR97682_e
   docosanoate [cytosol] ⇌ docosanoate [extracellular space]

7180. MNXR175202_e
   eicosanoyl-CoA [cytosol] + H(+) [extracellular space] + ADP [extracellular space] + phosphate [extracellular space] ⇌ eicosanoyl-CoA [extracellular space] + ATP [extracellular space] + H2O [extracellular space]

7181. MNXR95914_e
   eicosanoyl-CoA [cytosol] ⇌ eicosanoyl-CoA [extracellular space]

7182. MNXR175204_e
   tetradecanoyl-CoA [cytosol] + H(+) [extracellular space] + ADP [extracellular space] + phosphate [extracellular space] ⇌ tetradecanoyl-CoA [extracellular space] + ATP [extracellular space] + H2O [extracellular space]

7183. MNXR179893_e
   tetradecanoyl-CoA [cytosol] ⇌ tetradecanoyl-CoA [extracellular space]

7184. MNXR190972_e
   H(+) [cytosol] + tetradecanoyl-CoA [cytosol] + ADP [cytosol] + phosphate [cytosol] ⇌ ATP [cytosol] + H2O [cytosol] + tetradecanoyl-CoA [extracellular space]

7185. MNXR176571_e
   H(+) [cytosol] + ADP [cytosol] + ALGINATE [cytosol] + phosphate [cytosol] ⇌ ATP [cytosol] + H2O [cytosol] + ALGINATE [extracellular space]

7186. MNXR178089_e
   H(+) [cytosol] + ADP [cytosol] + phosphate [cytosol] + 1-(9Z-hexadecenoyl)-sn-glycero-3-phosphate [extracellular space] ⇌ ATP [cytosol] + 1-(9Z-hexadecenoyl)-sn-glycero-3-phosphate [cytosol] + H2O [cytosol]

7187. MNXR178090_e
   H(+) [cytosol] + ADP [cytosol] + phosphate [cytosol] + 1-18:1(9Z)-2-18:1(9Z)-phosphatidylglycerophosphate [extracellular space] ⇌ ATP [cytosol] + 1-18:1(9Z)-2-18:1(9Z)-phosphatidylglycerophosphate [cytosol] + H2O [cytosol]

7188. MNXR178093_e
   octanoyl-CoA [cytosol] + H(+) [extracellular space] + ADP [extracellular space] + phosphate [extracellular space] ⇌ octanoyl-CoA [extracellular space] + ATP [extracellular space] + H2O [extracellular space]

7189. MNXR188561_e
   octanoyl-CoA [cytosol] ⇌ octanoyl-CoA [extracellular space]

7190. MNXR178094_e
   H(+) [cytosol] + ADP [cytosol] + phosphate [cytosol] + 2-carboxyhexacosanoyl-CoA [extracellular space] ⇌ ATP [cytosol] + 2-carboxyhexacosanoyl-CoA [cytosol] + H2O [cytosol]

7191. MNXR178095_e
   dodecanoyl-CoA [cytosol] + H(+) [extracellular space] + ADP [extracellular space] + phosphate [extracellular space] ⇌ dodecanoyl-CoA [extracellular space] + ATP [extracellular space] + H2O [extracellular space]

7192. MNXR179920_e
   dodecanoyl-CoA [cytosol] ⇌ dodecanoyl-CoA [extracellular space]

7193. MNXR178097_e
   H(+) [cytosol] + ADP [cytosol] + Aliphatic-Sulfonates [cytosol] + phosphate [cytosol] ⇌ ATP [cytosol] + H2O [cytosol] + Aliphatic-Sulfonates [extracellular space]

7194. MNXR178098_e
   H(+) [cytosol] + ADP [cytosol] + DIPEPTIDES [cytosol] + phosphate [cytosol] ⇌ ATP [cytosol] + H2O [cytosol] + DIPEPTIDES [extracellular space]

7195. MNXR178663_e
   H(+) [cytosol] + DIPEPTIDES [cytosol] ⇌ H(+) [extracellular space] + DIPEPTIDES [extracellular space]

7196. MNXR178254_e
   EG11489-MONOMER [cytosol] ⇌ EG11489-MONOMER [extracellular space]

7197. MNXR178369_e
   carbohydrate [cytosol] ⇌ carbohydrate [extracellular space]

7198. MNXR178958_e
   H(+) [cytosol] + ADP [cytosol] + carbohydrate [cytosol] + phosphate [cytosol] ⇌ ATP [cytosol] + H2O [cytosol] + carbohydrate [extracellular space]

7199. MNXR179006_e
   H(+) [cytosol] + carbohydrate [cytosol] ⇌ H(+) [extracellular space] + carbohydrate [extracellular space]

7200. MNXR178380_e
   L-iditol [cytosol] ⇌ L-iditol [extracellular space]

7201. MNXR178869_e
   H(+) [cytosol] + L-iditol [cytosol] ⇌ H(+) [extracellular space] + L-iditol [extracellular space]

7202. MNXR178971_e
   H(+) [cytosol] + L-iditol [cytosol] + ADP [cytosol] + phosphate [cytosol] ⇌ ATP [cytosol] + H2O [cytosol] + L-iditol [extracellular space]

7203. MNXR178388_e
   Unspecified-Ion-Or-Solute [cytosol] ⇌ Unspecified-Ion-Or-Solute [extracellular space]

7204. MNXR178390_e
   Hydrophilic-Solute-Or-Ion-LT-600Da [cytosol] ⇌ Hydrophilic-Solute-Or-Ion-LT-600Da [extracellular space]

7205. MNXR178391_e
   Mono-Di-And-Tri-Saccharides-LT-600Da [cytosol] ⇌ Mono-Di-And-Tri-Saccharides-LT-600Da [extracellular space]

7206. MNXR178639_e
   H(+) [cytosol] + Nucleosides [cytosol] ⇌ H(+) [extracellular space] + Nucleosides [extracellular space]

7207. MNXR178666_e
   Nucleosides [cytosol] ⇌ Nucleosides [extracellular space]

7208. MNXR178641_e
   O-polysaccharide [cytosol] ⇌ O-polysaccharide [extracellular space]

7209. MNXR178647_e
   peptide antibiotic [cytosol] ⇌ peptide antibiotic [extracellular space]

7210. MNXR178654_e
   POLYPEPTIDE [cytosol] ⇌ POLYPEPTIDE [extracellular space]

7211. MNXR178656_e
   H(+) [cytosol] + ADP [cytosol] + phosphate [cytosol] + macrolide antibiotic [extracellular space] ⇌ ATP [cytosol] + macrolide antibiotic [cytosol] + H2O [cytosol]

7212. MNXR178657_e
   H(+) [cytosol] + GlcNAc-1,6-anhMurNAc-L-Ala-gamma-D-Glu-DAP-D-Ala [cytosol] ⇌ H(+) [extracellular space] + GlcNAc-1,6-anhMurNAc-L-Ala-gamma-D-Glu-DAP-D-Ala [extracellular space]

7213. MNXR178658_e
   H(+) [cytosol] + triarsenite [extracellular space] ⇌ triarsenite [cytosol] + H(+) [extracellular space]

7214. MNXR178659_e
   Aromatic-Amino-Acids [cytosol] ⇌ Aromatic-Amino-Acids [extracellular space]

7215. MNXR178660_e
   H(+) [cytosol] + TRIPEPTIDES [cytosol] ⇌ H(+) [extracellular space] + TRIPEPTIDES [extracellular space]

7216. MNXR178661_e
   partially N-deacetylated poly-beta-1,6-N-acetyl-D-glucosamine [cytosol] ⇌ partially N-deacetylated poly-beta-1,6-N-acetyl-D-glucosamine [extracellular space]

7217. MNXR178662_e
   GlcNAc-(1->4)-MurNAc-pentapeptide-diphosphoundecaprenol [cytosol] ⇌ GlcNAc-(1->4)-MurNAc-pentapeptide-diphosphoundecaprenol [extracellular space]

7218. MNXR178665_e
   2,3-Dihydroxy-N-benzoyl-L-serine [cytosol] ⇌ 2,3-Dihydroxy-N-benzoyl-L-serine [extracellular space]

7219. MNXR178667_e
   P(1),P(3)-bis(5'-adenosyl) triphosphate [cytosol] ⇌ P(1),P(3)-bis(5'-adenosyl) triphosphate [extracellular space]

7220. MNXR178668_e
   Acetyl-maltose [cytosol] ⇌ Acetyl-maltose [extracellular space]

7221. MNXR178675_e
   Multidrug [cytosol] ⇌ Multidrug [extracellular space]

7222. MNXR178676_e
   Metal-Ions [cytosol] ⇌ Metal-Ions [extracellular space]

7223. MNXR178682_e
   lipid [cytosol] ⇌ lipid [extracellular space]

7224. MNXR178683_e
   Nucleotides [cytosol] ⇌ Nucleotides [extracellular space]

7225. MNXR179036_e
   H(+) [cytosol] + Nucleotides [cytosol] ⇌ H(+) [extracellular space] + Nucleotides [extracellular space]

7226. MNXR178685_e
   an alcohol group [cytosol] ⇌ an alcohol group [extracellular space]

7227. MNXR178817_e
   H(+) [cytosol] + an alcohol group [cytosol] ⇌ H(+) [extracellular space] + an alcohol group [extracellular space]

7228. MNXR178820_e
   H(+) [cytosol] + ADP [cytosol] + an alcohol group [cytosol] + phosphate [cytosol] ⇌ ATP [cytosol] + H2O [cytosol] + an alcohol group [extracellular space]

7229. MNXR178686_e
   7H-purine [cytosol] ⇌ 7H-purine [extracellular space]

7230. MNXR189347_e
   H(+) [cytosol] + 7H-purine [cytosol] ⇌ H(+) [extracellular space] + 7H-purine [extracellular space]

7231. MNXR178687_e
   Acids [cytosol] ⇌ Acids [extracellular space]

7232. MNXR178688_e
   12-oxo-cis-dodec-9-enoic acid [cytosol] ⇌ 12-oxo-cis-dodec-9-enoic acid [extracellular space]

7233. MNXR178689_e
   12-oxo-trans-10-dodecenoic acid [cytosol] ⇌ 12-oxo-trans-10-dodecenoic acid [extracellular space]

7234. MNXR178691_e
   18-hydroxy-(9Z)-octadecenoate [cytosol] ⇌ 18-hydroxy-(9Z)-octadecenoate [extracellular space]

7235. MNXR178692_e
   18-oxooleic acid [cytosol] ⇌ 18-oxooleic acid [extracellular space]

7236. MNXR178693_e
   4-methylsulfanyl-2-oxobutanoate [cytosol] ⇌ 4-methylsulfanyl-2-oxobutanoate [extracellular space]

7237. MNXR178694_e
   (13S)-hydroperoxy-(9Z,11E,15Z)-octadecatrienoate [cytosol] ⇌ (13S)-hydroperoxy-(9Z,11E,15Z)-octadecatrienoate [extracellular space]

7238. MNXR178695_e
   12,13-epoxy-(9Z,11E,15Z)-octadecatrienoate [cytosol] ⇌ 12,13-epoxy-(9Z,11E,15Z)-octadecatrienoate [extracellular space]

7239. MNXR178696_e
   (10Z,15Z)-12-oxophytodienoate [cytosol] ⇌ (10Z,15Z)-12-oxophytodienoate [extracellular space]

7240. MNXR178697_e
   (1S,2S)-3-oxo-2-(2'Z-pentenyl)-cyclopentaneoctanoic acid [cytosol] ⇌ (1S,2S)-3-oxo-2-(2'Z-pentenyl)-cyclopentaneoctanoic acid [extracellular space]

7241. MNXR178698_e
   geranate [cytosol] ⇌ geranate [extracellular space]

7242. MNXR178700_e
   (6Z)-octadecenoate [cytosol] ⇌ (6Z)-octadecenoate [extracellular space]

7243. MNXR178701_e
   Octadec-9-ene-1,18-dioic-acid [cytosol] ⇌ Octadec-9-ene-1,18-dioic-acid [extracellular space]

7244. MNXR178703_e
   a proteinogenic amino acid [cytosol] ⇌ a proteinogenic amino acid [extracellular space]

7245. MNXR178949_e
   H(+) [cytosol] + a proteinogenic amino acid [cytosol] ⇌ H(+) [extracellular space] + a proteinogenic amino acid [extracellular space]

7246. MNXR178707_e
   4-amino-4-deoxy-beta-L-arabinopyranose [cytosol] ⇌ 4-amino-4-deoxy-beta-L-arabinopyranose [extracellular space]

7247. MNXR178826_e
   H(+) [cytosol] + 4-amino-4-deoxy-beta-L-arabinopyranose [cytosol] ⇌ H(+) [extracellular space] + 4-amino-4-deoxy-beta-L-arabinopyranose [extracellular space]

7248. MNXR178960_e
   H(+) [cytosol] + ADP [cytosol] + 4-amino-4-deoxy-beta-L-arabinopyranose [cytosol] + phosphate [cytosol] ⇌ ATP [cytosol] + H2O [cytosol] + 4-amino-4-deoxy-beta-L-arabinopyranose [extracellular space]

7249. MNXR178710_e
   aldehydo-D-apiose [cytosol] ⇌ aldehydo-D-apiose [extracellular space]

7250. MNXR178833_e
   H(+) [cytosol] + aldehydo-D-apiose [cytosol] ⇌ H(+) [extracellular space] + aldehydo-D-apiose [extracellular space]

7251. MNXR178963_e
   H(+) [cytosol] + ADP [cytosol] + aldehydo-D-apiose [cytosol] + phosphate [cytosol] ⇌ ATP [cytosol] + H2O [cytosol] + aldehydo-D-apiose [extracellular space]

7252. MNXR178738_e
   alpha-maltose 6'-phosphate [cytosol] ⇌ alpha-maltose 6'-phosphate [extracellular space]

7253. MNXR178863_e
   H(+) [cytosol] + alpha-maltose 6'-phosphate [cytosol] ⇌ H(+) [extracellular space] + alpha-maltose 6'-phosphate [extracellular space]

7254. MNXR178966_e
   H(+) [cytosol] + alpha-maltose 6'-phosphate [cytosol] + ADP [cytosol] + phosphate [cytosol] ⇌ ATP [cytosol] + H2O [cytosol] + alpha-maltose 6'-phosphate [extracellular space]

7255. MNXR178742_e
   D-iditol [cytosol] ⇌ D-iditol [extracellular space]

7256. MNXR178867_e
   H(+) [cytosol] + D-iditol [cytosol] ⇌ H(+) [extracellular space] + D-iditol [extracellular space]

7257. MNXR178969_e
   H(+) [cytosol] + D-iditol [cytosol] + ADP [cytosol] + phosphate [cytosol] ⇌ ATP [cytosol] + H2O [cytosol] + D-iditol [extracellular space]

7258. MNXR178767_e
   L-sorbosone 1,4-lactone [cytosol] ⇌ L-sorbosone 1,4-lactone [extracellular space]

7259. MNXR178890_e
   H(+) [cytosol] + L-sorbosone 1,4-lactone [cytosol] ⇌ H(+) [extracellular space] + L-sorbosone 1,4-lactone [extracellular space]

7260. MNXR178976_e
   H(+) [cytosol] + L-sorbosone 1,4-lactone [cytosol] + ADP [cytosol] + phosphate [cytosol] ⇌ ATP [cytosol] + H2O [cytosol] + L-sorbosone 1,4-lactone [extracellular space]

7261. MNXR178768_e
   L-sorbosone 2,6-lactone [cytosol] ⇌ L-sorbosone 2,6-lactone [extracellular space]

7262. MNXR178891_e
   H(+) [cytosol] + L-sorbosone 2,6-lactone [cytosol] ⇌ H(+) [extracellular space] + L-sorbosone 2,6-lactone [extracellular space]

7263. MNXR178977_e
   H(+) [cytosol] + L-sorbosone 2,6-lactone [cytosol] + ADP [cytosol] + phosphate [cytosol] ⇌ ATP [cytosol] + H2O [cytosol] + L-sorbosone 2,6-lactone [extracellular space]

7264. MNXR178769_e
   perosamine [cytosol] ⇌ perosamine [extracellular space]

7265. MNXR178892_e
   H(+) [cytosol] + perosamine [cytosol] ⇌ H(+) [extracellular space] + perosamine [extracellular space]

7266. MNXR178978_e
   H(+) [cytosol] + perosamine [cytosol] + ADP [cytosol] + phosphate [cytosol] ⇌ ATP [cytosol] + H2O [cytosol] + perosamine [extracellular space]

7267. MNXR178778_e
   1,5-anhydro-D-mannitol [cytosol] ⇌ 1,5-anhydro-D-mannitol [extracellular space]

7268. MNXR178901_e
   H(+) [cytosol] + 1,5-anhydro-D-mannitol [cytosol] ⇌ H(+) [extracellular space] + 1,5-anhydro-D-mannitol [extracellular space]

7269. MNXR178979_e
   H(+) [cytosol] + 1,5-anhydro-D-mannitol [cytosol] + ADP [cytosol] + phosphate [cytosol] ⇌ ATP [cytosol] + H2O [cytosol] + 1,5-anhydro-D-mannitol [extracellular space]

7270. MNXR178787_e
   L-rhamnitol [cytosol] ⇌ L-rhamnitol [extracellular space]

7271. MNXR178913_e
   H(+) [cytosol] + L-rhamnitol [cytosol] ⇌ H(+) [extracellular space] + L-rhamnitol [extracellular space]

7272. MNXR178986_e
   H(+) [cytosol] + ADP [cytosol] + L-rhamnitol [cytosol] + phosphate [cytosol] ⇌ ATP [cytosol] + H2O [cytosol] + L-rhamnitol [extracellular space]

7273. MNXR178801_e
   iduronate [cytosol] ⇌ iduronate [extracellular space]

7274. MNXR178930_e
   H(+) [cytosol] + iduronate [cytosol] ⇌ H(+) [extracellular space] + iduronate [extracellular space]

7275. MNXR178990_e
   H(+) [cytosol] + ADP [cytosol] + iduronate [cytosol] + phosphate [cytosol] ⇌ ATP [cytosol] + H2O [cytosol] + iduronate [extracellular space]

7276. MNXR178804_e
   1-dehydro-L-sorbose [cytosol] ⇌ 1-dehydro-L-sorbose [extracellular space]

7277. MNXR178934_e
   H(+) [cytosol] + 1-dehydro-L-sorbose [cytosol] ⇌ H(+) [extracellular space] + 1-dehydro-L-sorbose [extracellular space]

7278. MNXR178993_e
   H(+) [cytosol] + ADP [cytosol] + 1-dehydro-L-sorbose [cytosol] + phosphate [cytosol] ⇌ ATP [cytosol] + H2O [cytosol] + 1-dehydro-L-sorbose [extracellular space]

7279. MNXR178812_e
   D-erythro-pentulose [cytosol] ⇌ D-erythro-pentulose [extracellular space]

7280. MNXR178946_e
   H(+) [cytosol] + D-erythro-pentulose [cytosol] ⇌ H(+) [extracellular space] + D-erythro-pentulose [extracellular space]

7281. MNXR178998_e
   H(+) [cytosol] + ADP [cytosol] + D-erythro-pentulose [cytosol] + phosphate [cytosol] ⇌ ATP [cytosol] + H2O [cytosol] + D-erythro-pentulose [extracellular space]

7282. MNXR178818_e
   2 H(+) [cytosol] + ADP [cytosol] + phosphate [cytosol] ⇌ ATP [cytosol] + H2O [cytosol] + H(+) [extracellular space]

7283. MNXR178819_e
   Groups [cytosol] ⇌ Groups [extracellular space]

7284. MNXR178821_e
   Cu [cytosol] ⇌ Cu [extracellular space]

7285. MNXR179033_e
   H(+) [cytosol] + Cu [cytosol] ⇌ H(+) [extracellular space] + Cu [extracellular space]

7286. MNXR178822_e
   H(+) [cytosol] + Sugar [cytosol] ⇌ H(+) [extracellular space] + Sugar [extracellular space]

7287. MNXR179066_e
   Sugar [cytosol] ⇌ Sugar [extracellular space]

7288. MNXR178939_e
   H(+) [cytosol] + alpha-maltotetraose [cytosol] ⇌ H(+) [extracellular space] + alpha-maltotetraose [extracellular space]

Subsystem: Transport